Nitrogen metabolism in Ruminococcaceae bacterium UBA1821 / [Clostridium] sp. CAG:678 (metagenomic species pangenome msp_0762)
Subsystem of Gut microbiome atlas model msp_0762, a genome-scale metabolic model of Ruminococcaceae bacterium UBA1821 / [Clostridium] sp. CAG:678 (metagenomic species pangenome msp_0762). It holds 3 reactions.
The model file names no subsystems; reactions are grouped by the subsystem or pathway that their identifiers have in BiGG, VMH, KEGG or MetaCyc, so a group may be only a fragment of its pathway.

reaction | equation | compartment | EC | gene rule | PMID
Ammonia:(acceptor) oxidoreductase | NADH + 2 H+ + Hydroxylamine -> H2O + NAD + NH3 | cytosol | 1.7.1.10, 1.7.99.1 | - | -
ATP:carbamate phosphotransferase | ADP + Carbamoylphosphate -> ATP + H+ + Carbamate | cytosol | 2.7.2.2 | - | -
ammonium-hydroxide:NADP+ oxidoreductase | H2O + 3 NAD + NH4OH -> 3 NADH + 3 H+ + Nitrite | cytosol | 1.7.1.4 | - | -